Transport, ABC system in an organism or community that the file does not name
Subsystem of SRR9220471.asm1 (Gibbons-Lab/2021_microbiome_course_data), a genome-scale metabolic model of an organism or community that the file does not name. It holds 5 reactions and 11 genes.
The model file names no subsystems; reactions are grouped by the subsystem or pathway that their identifiers have in BiGG, VMH, KEGG or MetaCyc, so a group may be only a fragment of its pathway.

1. GABA transport via ABC system  periplasm
   4-Aminobutanoate [periplasm] + ATP [cytosol] + H2O [cytosol] => 4-Aminobutanoate [cytosol] + ADP [cytosol] + H+ [cytosol] + Phosphate [cytosol]
   Genes: k141_19_224

2. L Alaninylglutamate  LalaLglu  transport via ABC system  periplasm
   L-alanine-L-glutamate [periplasm] + ATP [cytosol] + H2O [cytosol] => L-alanine-L-glutamate [cytosol] + ADP [cytosol] + H+ [cytosol] + Phosphate [cytosol]
   Genes: (k141_15_120 and k141_15_88 and k141_19_340 and k141_21_555) or (k141_15_120 and k141_15_88 and k141_15_91 and k141_19_340 and k141_21_555) or (k141_15_120 and k141_15_88 and k141_19_340 and k141_21_555 and k141_23_38)

3. Phenylacetaldehyde transport via ABC system  periplasm
   ATP [cytosol] + H2O [cytosol] + Phenylacetaldehyde [periplasm] => ADP [cytosol] + H+ [cytosol] + Phenylacetaldehyde [cytosol] + Phosphate [cytosol]
   Genes: k141_7_14

4. Phenyl ethylamine transport via ABC system  periplasm
   ATP [cytosol] + H2O [cytosol] + Phenethylamine [periplasm] => ADP [cytosol] + H+ [cytosol] + Phenethylamine [cytosol] + Phosphate [cytosol]
   Genes: k141_7_14

5. Urea transport via ABC system (periplasm)
   ATP [cytosol] + H2O [cytosol] + Urea [periplasm] => ADP [cytosol] + H+ [cytosol] + Phosphate [cytosol] + Urea [cytosol]
   Genes: k141_19_500 and k141_19_502 and k141_19_503
   Rhea 32803, 32804; MetaNetX MNXR105155

Genes: k141_19_224, k141_15_120, k141_15_88, k141_19_340, k141_21_555, k141_15_91, k141_23_38, k141_7_14, k141_19_500, k141_19_502, k141_19_503